999416.50 (emmamglass/PATHGENN): Pentose and glucuronate interconversions
Organism: Parabacteroides distasonis CL03T12C09
15 reactions and 15 genes.
The model file names no subsystems; reactions are grouped by the subsystem or pathway that their identifiers have in BiGG, VMH, KEGG or MetaCyc, so a group may be only a fragment of its pathway.
Gene identifiers with a prefix, such as parc:CI960_07835, appear to be sequence matches in KEGG and can belong to other species.

reaction | equation | compartment | EC | gene rule | PMID
D-xylose aldose-ketose-isomerase | alpha-D-Xylose <=> D-Lyxulose | cytosol | 5.3.1.5 | parc:CI960_07835 | -
D-Lyxose aldose-ketose-isomerase | D-Lyxulose <=> alpha-D-Lyxose | cytosol | 5.3.1.15 | pdi:BDI_0625 | -
Xylulokinase | ATP + D-Lyxulose <=> ADP + H+ + D-Xylulose5-phosphate | cytosol | 2.7.1.17 | parc:CI960_07830 | -
L-ribulose-5-phosphate 4-epimerase | L-ribulose-5-phosphate <=> D-Xylulose5-phosphate | cytosol | 5.1.3.4 | myr:MYRA21_3191 | -
2,3-cis-polyol(DPN) dehydrogenase (C3-5) | Xylitol + NAD <=> NADH + H+ + D-Lyxulose | cytosol | 1.1.1.9 | pbk:Back11_41600 | -
D-Xylonolactone lactonohydrolase | D-Xylonolactone + H2O <=> D-Xylonate + H+ | cytosol | 3.1.1.68 | vap:Vapar_1040 | -
Ribulose Phosphate 3 Epimerase | L-ribulose-5-phosphate <=> L-Xylulose 5-phosphate | cytosol | 5.-.-.-, 5.1.3.1, 5.1.3.22 | pdi:BDI_0280 or pdi:BDI_1903 | -
D-glucuronate aldose-ketose-isomerase | beta-D-Glucuronic acid <=> D-Fructuronate | cytosol | 5.3.1.12 | parc:CI960_22180 | -
D-Galacturonate aldose-ketose-isomerase | galacturonate <=> D-Tagaturonate | cytosol | 5.3.1.12 | parc:CI960_22180 | -
Atp:L-Xylulose 1-Phosphotransferase | L-Lyxulose + ATP <=> ADP + H+ + L-Xylulose 1-phosphate | cytosol | 2.7.1.5 | parc:CI960_10785 | -
L-Xylulose 1-Phosphate Glycolaldehyde-Lyase (Glycerone-Phosphate-Forming) | L-Xylulose 1-phosphate <=> Glycolaldehyde + Glycerone-phosphate | cytosol | 4.1.2.19 | parc:CI960_10770 | -
D-mannonate hydro-lyase | D-Mannonate => H2O + 2-keto-3-deoxygluconate | cytosol | 4.2.1.8 | pdi:BDI_0376 | -
2-Dehydro-3-deoxy-D-gluconate:NAD+ 5-oxidoreductase | 2-keto-3-deoxygluconate + NAD <=> 2,5-Diketo-3-deoxy-D-gluconate + NADH + H+ | cytosol | 1.1.1.125, 1.1.1.127 | parc:CI960_01250 or psac:PSM36_3419 | -
2,5-dioxopentanoate:NADP+ 5-oxidoreductase | 2,5-Dioxopentanoate + H2O + NADP <=> NADPH + 2-Oxoglutarate + 2 H+ | cytosol | 1.2.1.26, 1.2.1.3 | sld:T261_0279 | -
UTP:alpha-D-glucose-1-phosphate uridylyltransferase | UTP + Glucose-1-phosphate => PPi + UDP-glucose | cytosol | 2.7.7.9 | - | -

Genes: pdi:BDI_0625, parc:CI960_01250, psac:PSM36_3419, parc:CI960_10770, parc:CI960_07835, vap:Vapar_1040, pdi:BDI_0280, pdi:BDI_1903, parc:CI960_22180, parc:CI960_07830, parc:CI960_10785, myr:MYRA21_3191, pdi:BDI_0376, pbk:Back11_41600, sld:T261_0279